Glycolysis / Gluconeogenesis in Pseudomonas aeruginosa
Subsystem of Pseudomonas_aeruginosa_W16407_SEED_model (liaochen1988/Source_code_for_Pseudomonas_Metabolomics_Paper), a genome-scale metabolic model of Pseudomonas aeruginosa. It holds 22 reactions and 38 genes.
The model file names no subsystems; reactions are grouped by the subsystem or pathway that their identifiers have in BiGG, VMH, KEGG or MetaCyc, so a group may be only a fragment of its pathway.

- ATP + Oxaloacetate => ADP + CO2 + Phosphoenolpyruvate in the cytosol_0. ATP oxaloacetate carboxy lyase transphosphorylatingphosphoenolpyruvate forming (EC 4.1.1.49), encoded by fig|287.6633.peg.3133 or fig|287.6633.peg.6038.
- Oxaloacetate + ITP <=> CO2 + Phosphoenolpyruvate + IDP in the cytosol_0. ITP oxaloacetate carboxy lyase adding ITP phosphoenolpyruvate forming (EC 4.1.1.32), encoded by fig|287.6633.peg.6199.
- ATP + Pyruvate <=> ADP + Phosphoenolpyruvate + H+ in the cytosol_0. ATP pyruvate 2 O phosphotransferase (EC 2.7.1.40), encoded by fig|287.6633.peg.4100 or fig|287.6633.peg.5008.
- 2-Phospho-D-glycerate <=> H2O + Phosphoenolpyruvate in the cytosol_0. 2 phospho D glycerate hydro lyase phosphoenolpyruvate forming (EC 4.2.1.11), encoded by fig|287.6633.peg.1452.
- Oxaloacetate + GTP => CO2 + GDP + Phosphoenolpyruvate in the cytosol_0. GTP oxaloacetate carboxy lyase adding GTPphosphoenolpyruvate forming (EC 4.1.1.32), encoded by fig|287.6633.peg.6199.
- NAD + L-Lactate <=> NADH + Pyruvate + H+ in the cytosol_0. (S)-Lactate:NAD+ oxidoreductase (EC 1.1.1.27), encoded by (fig|287.6633.peg.5584 or fig|287.6633.peg.3030) or (fig|287.6633.peg.5584 or fig|287.6633.peg.3030).
- Pyruvate + TPP + H+ => CO2 + 2-Hydroxyethyl-ThPP in the cytosol_0. pyruvate thiamin diphosphate acetaldehydetransferase decarboxylating (EC 1.2.4.1, 2.2.1.6, 4.1.1.1), encoded by (fig|287.6633.peg.5505 and fig|287.6633.peg.5504) or fig|287.6633.peg.5842.
- Lipoamide + 2-Hydroxyethyl-ThPP <=> TPP + S-Acetyldihydrolipoamide in the cytosol_0. 2-(alpha-Hydroxyethyl)thiamine diphosphate:lipoamide (EC 1.2.4.1), encoded by fig|287.6633.peg.5842.
- Acetyl-CoA + Dihydrolipoamide <=> CoA + S-Acetyldihydrolipoamide in the cytosol_0. acetyl-CoA:enzyme N6-(dihydrolipoyl)lysine S-acetyltransferase (EC 2.3.1.12), encoded by fig|287.6633.peg.5844 or fig|287.6633.peg.843.
- 2-Phospho-D-glycerate <=> 3-Phosphoglycerate in the cytosol_0. 2-Phospho-D-glycerate 2,3-phosphomutase (EC 5.4.2.1, 5.4.2.11, 5.4.2.12), encoded by fig|287.6633.peg.5962.
- ATP + 3-Phosphoglycerate <=> ADP + 1,3-Bisphospho-D-glycerate in the cytosol_0. ATP:3-phospho-D-glycerate 1-phosphotransferase (EC 2.7.2.3), encoded by fig|287.6633.peg.589.
- NAD + Phosphate + Glyceraldehyde3-phosphate <=> NADH + H+ + 1,3-Bisphospho-D-glycerate in the cytosol_0. D-Glyceraldehyde-3-phosphate:NAD+ oxidoreductase(phosphorylating) (EC 1.2.1.12, 1.2.1.59), encoded by fig|287.6633.peg.1992.
- H+ + 1,3-Bisphospho-D-glycerate <=> DPG in the cytosol_0. 3 phospho D glycerate 1 2 phosphomutase (EC 5.4.2.1, 5.4.2.4), encoded by fig|287.6633.peg.2277 or fig|287.6633.peg.6201.
- NADPH + H+ + 1,3-Bisphospho-D-glycerate => NADP + Phosphate + Glyceraldehyde3-phosphate in the cytosol_0. D-Glyceraldehyde-3-phosphate:NADP+ oxidoreductase(phosphorylating) (EC 1.2.1.13, 1.2.1.59), encoded by fig|287.6633.peg.282.
- Glyceraldehyde3-phosphate <=> Glycerone-phosphate in the cytosol_0. D glyceraldehyde 3 phosphate aldose ketose isomerase (EC 5.3.1.1), encoded by fig|287.6633.peg.5561.
- NAD + Ethanol <=> NADH + H+ + Acetaldehyde in the cytosol_0. Ethanol:NAD+ oxidoreductase (EC 1.1.1.1, 1.1.1.71), encoded by (fig|287.6633.peg.3565 or fig|287.6633.peg.3143 or fig|287.6633.peg.6032 or fig|287.6633.peg.3426 or fig|287.6633.peg.4462 or fig|287.6633.peg.6364) or (fig|287.6633.peg.6364 or fig|287.6633.peg.4462 or fig|287.6633.peg.3426 or fig|287.6633.peg.3143 or fig|287.6633.peg.6032 or fig|287.6633.peg.3565).
- H2O + NAD + Acetaldehyde => NADH + Acetate + 2 H+ in the cytosol_0. Acetaldehyde:NAD+ oxidoreductase (EC 1.2.1.3, 1.2.1.5), encoded by fig|287.6633.peg.387 or fig|287.6633.peg.805 or fig|287.6633.peg.233 or fig|287.6633.peg.3419 or fig|287.6633.peg.1656 or fig|287.6633.peg.6189 or fig|287.6633.peg.1043 or fig|287.6633.peg.3572.
- Glucose-1-phosphate <=> D-glucose-6-phosphate in the cytosol_0. alpha-D-Glucose 1-phosphate 1,6-phosphomutase (EC 5.4.2.2, 5.4.2.5), encoded by fig|287.6633.peg.6201.
- D-glucose-6-phosphate <=> beta-D-Glucose 6-phosphate in the cytosol_0. alpha-D-Glucose 6-phosphate ketol-isomerase (EC 5.1.3.15, 5.3.1.9), encoded by fig|287.6633.peg.5544.
- beta-D-Glucose 6-phosphate <=> D-fructose-6-phosphate in the cytosol_0. beta-D-Glucose 6-phosphate ketol-isomerase (EC 5.3.1.9), encoded by fig|287.6633.peg.5544.
- ATP + beta-D-Glucose <=> ADP + H+ + beta-D-Glucose 6-phosphate in the cytosol_0. ATP beta D glucose 6 phosphotransferase (EC 2.7.1.1, 2.7.1.2), encoded by fig|287.6633.peg.1995.
- D-Glucose <=> beta-D-Glucose in the cytosol_0. D glucose 1 epimerase (EC 5.1.3.3), encoded by fig|287.6633.peg.6359 or fig|287.6633.peg.2003.